BV (cumbof/muODE): dTDP-N-acetylthomosamine biosynthesis
Organism: an organism or community that the file does not name
3 reactions and 6 genes.

1. dTTP:alpha-D-glucose-1-phosphate thymidylyltransferase (rxn01675_c0), EC 2.7.7.24
   Glucose-1-phosphate + TTP <-> PPi + dTDPglucose  (cytosol)
   Genes: CP000139_1_2424 or CP000139_1_3977
   KEGG R02328; MetaNetX MNXR99846

2. dTDPglucose 4,6-hydro-lyase (rxn01997_c0), EC 4.2.1.46
   dTDPglucose -> H2O + dTDP-4-oxo-6-deoxy-D-glucose  (cytosol)
   Genes: CP000139_1_2427 or CP000139_1_309
   KEGG R06513; MetaNetX MNXR104761

3. dTDP-4-amino-4,6-dideoxy-D-glucose acetyltransferase (rxn11409_c0), EC 4.6.1.12
   Acetyl-CoA + dTDP-4-amino-4,6-dideoxy-D-galactose -> H+ + CoA + dTDP-4-acetamido-4,6-dideoxy-D-galactose  (cytosol)
   Genes: CP000139_1_1667 or CP000139_1_4016
   KEGG R10142; MetaNetX MNXR104757